One subsystem of Lactobacillus antri DSM 16041 (Tjmoutinho/Lactobacillus), a genome-scale metabolic model of Limosilactobacillus antri DSM 16041: 9 reactions and 7 genes.
The model file names no subsystems; reactions are grouped by the subsystem or pathway that their identifiers have in BiGG, VMH, KEGG or MetaCyc, so a group may be only a fragment of its pathway.

1. alpha,alpha-Trehalose:orthophosphate beta-D-glucosyltransferase, EC 2.4.1.64
   Phosphate + TRHL ⇌ D-Glucose + beta-D-Glucose 1-phosphate  (cytosol)
   Genes: 525309_._8_._peg_._1989

2. Maltose:phosphate 1-beta-D-glucosyltransferase, EC 2.4.1.8
   Phosphate + Maltose ⇌ D-Glucose + beta-D-Glucose 1-phosphate  (cytosol)
   Genes: 525309_._8_._peg_._1989

3. Maltodextrin glucosidase (maltotriose), EC 2.4.1.8, 3.2.1.20
   H2O + Amylotriose ⇌ D-Glucose + Maltose  (cytosol)
   Genes: 525309_._8_._peg_._935

4. Dextrin 6-alpha-D-glucanohydrolase, EC 3.2.1.33
   H2O + Starch ⇌ D-Glucose + Amylose  (cytosol)
   Genes: 525309_._8_._peg_._1792

5. maltose glucohydrolase, EC 3.2.1.20
   H2O + Maltose → 2 D-Glucose  (cytosol)
   Genes: 525309_._8_._peg_._935 or 525309_._8_._peg_._932

6. beta-D-Glucose 1-phosphate 1,6-phosphomutase, EC 5.4.2.6
   beta-D-Glucose 1-phosphate ⇌ beta-D-Glucose 6-phosphate  (cytosol)
   Genes: 525309_._8_._peg_._1990 or 525309_._8_._peg_._1990

7. cellobiose glucohydrolase, EC 3.2.1.21
   H2O + CELB → 2 beta-D-Glucose  (cytosol)
   Genes: 525309_._8_._peg_._1787

8. cellobiose glucohydrolase, EC 3.2.1.21, 3.2.1.74
   H2O + CELB → 2 D-Glucose  (cytosol)
   Genes: 525309_._8_._peg_._1787

9. sucrose:phosphate alpha-D-glucosyltransferase, EC 2.4.1.7
   Phosphate + Sucrose ⇌ D-Fructose + Glucose-1-phosphate  (cytosol)
   Genes: 525309_._8_._peg_._1922

Genes: 525309_._8_._peg_._935, 525309_._8_._peg_._932, 525309_._8_._peg_._1989, 525309_._8_._peg_._1787, 525309_._8_._peg_._1990, 525309_._8_._peg_._1792, 525309_._8_._peg_._1922

Subsystem: Starch and sucrose metabolism